Metabolic pathways - Oncorhynchus kisutch (coho salmon) (part 9 of 15)
KEGG pathway oki01100
Organism: Oncorhynchus kisutch (coho salmon) (Eukaryotes > Animals > Fishes > other Teleostei)
Projected from a reference pathway through KEGG orthologs, so not all of it need apply to this organism.

## Further reactions
- L-Phenylalanine <=> Phenethylamine. L-Phenylalanine <=> Phenethylamine + CO2 (R00699, EC 4.1.1.28). Catalysed by aromatic-L-amino-acid/L-tryptophan decarboxylase: 109901911, 109901920.
- L-Phenylalanine <=> L-Tyrosine. Tetrahydrobiopterin + L-Phenylalanine + Oxygen <=> Dihydrobiopterin + L-Tyrosine + H2O (R01795, EC 1.14.16.1). Catalysed by phenylalanine-4-hydroxylase: 109896653, 109896666.
- L-Tyrosine + 3,4-Dihydroxy-L-phenylalanine <=> Dopaquinone. 3,4-Dihydroxy-L-phenylalanine + L-Tyrosine + Oxygen <=> Dopaquinone + 3,4-Dihydroxy-L-phenylalanine + H2O (R02078, EC 1.14.18.1). Catalysed by tyrosinase: 109908450, tyr.
- 3-(4-Hydroxyphenyl)pyruvate <=> 2-Hydroxy-3-(4-hydroxyphenyl)propenoate (R03342, EC 5.3.2.1). Catalysed by phenylpyruvate tautomerase: 109864661, 109905083.
- 4-Hydroxyphenylacetaldehyde <=> 4-Hydroxyphenylacetate. 4-Hydroxyphenylacetaldehyde + NAD+ + H2O <=> 4-Hydroxyphenylacetate + NADH + H+ (R02695, EC 1.2.1.5). Catalysed by aldehyde dehydrogenase (NAD(P)+): aldh3b4, 109892284, 109893596.
- 4-Hydroxyphenylacetaldehyde <=> 4-Hydroxyphenylacetate. 4-Hydroxyphenylacetaldehyde + NADP+ + H2O <=> 4-Hydroxyphenylacetate + NADPH + H+ (R02697, EC 1.2.1.5). Catalysed by aldehyde dehydrogenase (NAD(P)+): aldh3b4, 109892284, 109893596.
- Mandelonitrile <=> Prunasin. Prunasin + H2O <=> Mandelonitrile + D-Glucose (R02558, EC 3.2.1.21). Catalysed by beta-glucosidase: gba3 (109906518).
- Prunasin <=> Amygdalin. Prunasin + D-Glucose <=> Amygdalin + H2O (R02985, EC 3.2.1.21). Catalysed by beta-glucosidase: gba3.
- Quercetin <=> Isoquercitrin. Isoquercitrin + H2O <=> Quercetin + beta-D-Glucose (R13065, EC 3.2.1.21). Catalysed by beta-glucosidase: gba3.
- 4-Coumaryl alcohol <=> p-Hydroxyphenyl lignin (R04007, EC 1.11.1.7). Catalysed by peroxiredoxin 6: 109875249, prdx6 (109897986).
- Coniferyl alcohol <=> Guaiacyl lignin (R02596, EC 1.11.1.7). Catalysed by peroxiredoxin 6: 109875249, prdx6.
- Sinapyl alcohol <=> Syringyl lignin (R03919, EC 1.11.1.7). Catalysed by peroxiredoxin 6: 109875249, prdx6.
- Citrate <=> beta-Citryl-L-glutamate. ATP + Citrate + L-Glutamate <=> ADP + Orthophosphate + beta-Citryl-L-glutamate (R10677, EC 6.3.1.17). Catalysed by beta-citrylglutamate/N-acetylaspartylglutamate synthase: 109869491, 109907940.
- 3-Phospho-D-glyceroyl phosphate <=> 2,3-Bisphospho-D-glycerate (R01662, EC 5.4.2.4). Catalysed by bisphosphoglycerate/phosphoglycerate mutase: 109867194, 109889656.
- 2,3-Bisphospho-D-glycerate <=> 3-Phospho-D-glycerate. 2,3-Bisphospho-D-glycerate + Protein histidine <=> 3-Phospho-D-glycerate + Protein N(tau)-phospho-L-histidine (R01516, EC 5.4.2.11). Catalysed by bisphosphoglycerate/phosphoglycerate mutase: 109867194, 109889656.
- 2,3-Bisphospho-D-glycerate <=> 2-Phospho-D-glycerate. 2,3-Bisphospho-D-glycerate + H2O <=> 2-Phospho-D-glycerate + Orthophosphate (R09532, EC 3.1.3.80). Catalysed by multiple inositol-polyphosphate phosphatase / 2,3-bisphosphoglycerate 3-phosphatase: minpp1 (109865969), 109870352, 109889945.
- D-Ribulose 5-phosphate <=> D-Ribulose. ATP + D-Ribulose <=> ADP + D-Ribulose 5-phosphate (R01526, EC 2.7.1.47). Catalysed by D-ribulokinase: fggy (109874952).
- GTP <=> GMP. GTP + H2O <=> GMP + Diphosphate (R00426, EC 3.6.1.9). Catalysed by ectonucleotide pyrophosphatase/phosphodiesterase family member 1/3: 109866331, enpp1, 109907495.
- GMP <=> GDP. GDP + H2O <=> GMP + Orthophosphate (R00328, EC 3.6.1.5, 3.6.1.6). Catalysed by apyrase: 109871035, 109884251, entpd8, 109901906, 109901907, 116352755; ectonucleoside triphosphate diphosphohydrolase 5/6: 109894489, entpd6 (109899663), 109900958, entpd5a (109903190), 116356161; soluble calcium-activated nucleotidase 1: 109876849, 109877380, cant1a (109877398), 116366565; ectonucleoside triphosphate diphosphohydrolase 4: 109879324, entpd4 (109895871).
- GDP <=> GTP. GTP + H2O <=> GDP + Orthophosphate (R00335, EC 3.6.1.5). Catalysed by apyrase: 109871035, 109884251, entpd8, 109901906, 109901907, 116352755.
- Guanosine 3'-diphosphate 5'-triphosphate <=> Guanosine 3',5'-bis(diphosphate). Guanosine 3'-diphosphate 5'-triphosphate + H2O <=> Guanosine 3',5'-bis(diphosphate) + Orthophosphate (R03409, EC 3.6.1.11). Catalysed by exopolyphosphatase: 109875845, 109900261, 109906919, 116376346.
- Guanosine 3',5'-bis(diphosphate) <=> GDP. Guanosine 3',5'-bis(diphosphate) + H2O <=> GDP + Diphosphate (R00336, EC 3.1.7.2). Catalysed by guanosine-3',5'-bis(diphosphate) 3'-pyrophosphohydrolase: 109880821, 109880834, 116364363.
- GDP <=> GTP. GTP + Pyruvate <=> GDP + Phosphoenolpyruvate (R00430, EC 2.7.1.40). Catalysed by pyruvate kinase: 109881270, 109884269, 109885414, pkma, 109895426.
- GTP <=> 3',5'-Cyclic GMP. GTP <=> 3',5'-Cyclic GMP + Diphosphate (R00434, EC 4.6.1.1, 4.6.1.2). Catalysed by guanylate cyclase, other: 109901724, 109903638, 109910078; adenylate cyclase 1: 109872139, 109875142, adcy1a (109886998); adenylate cyclase 2: 109881128, adcy2b (109908625); adenylate cyclase 3: 109864829, 109866597, 109902225; adenylate cyclase 5: 109868074, 109870742; adenylate cyclase 6: 109869150, 109869860, 109907076, 109907793; adenylate cyclase 7: 109881364, 109881656; adenylate cyclase 8: adcy8 (109875096), 109881906; adenylate cyclase 9: adcy9b (109878239), 109880859, 109880861; adenylate cyclase 10: adcy10 (109890410); guanylate cyclase soluble subunit alpha: 109893862, gucy1a1 (109900331), gucy1a2 (109906120), 109909489; guanylate cyclase soluble subunit beta: gucy1b2 (109879657), gucy1b1 (109901045), 109909340; heat-stable enterotoxin receptor: 109870303, 109884384, 109897350, gucy2cb (109899995); guanylate cyclase 2D/E: 109875631, 109891792; guanylate cyclase 2F: 109873857, 109906103, gc2 (109906184), 109909240; atrial natriuretic peptide receptor 1: 109875808, 109901951, 109907461, 109908026; atrial natriuretic peptide receptor 2: 109866679, 109867948, 109873703; guanylate cyclase 2G: gucy2g (109865172).
- 3',5'-Cyclic GMP <=> GMP. 3',5'-Cyclic GMP + H2O <=> GMP (R01234, EC 3.1.4.17, 3.1.4.35). Catalysed by rod cGMP-specific 3',5'-cyclic phosphodiesterase subunit alpha: pde6a (109905996); cGMP-inhibited 3',5'-cyclic phosphodiesterase B: pde3b (109888445), 109895222; dual 3',5'-cyclic-AMP and -GMP phosphodiesterase 11: pde11a (109866912), 109878213, pde11al (116359234); calcium/calmodulin-dependent 3',5'-cyclic nucleotide phosphodiesterase: 109868555, pde1a (109871267), 109877922, 109882879, 109891454, pde1ca (109909987), 116371381; rod cGMP-specific 3',5'-cyclic phosphodiesterase subunit beta: 109868187, 109892466; cone cGMP-specific 3',5'-cyclic phosphodiesterase subunit alpha': 109865193, pde6c (109870299); retinal rod rhodopsin-sensitive cGMP 3',5'-cyclic phosphodiesterase subunit delta: 109886040, 109898175; retinal rod rhodopsin-sensitive cGMP 3',5'-cyclic phosphodiesterase subunit gamma: 109866002, 109869931, pde6gb (109899154), 116375276; retinal cone rhodopsin-sensitive cGMP 3',5'-cyclic phosphodiesterase subunit gamma: 109892262, 109898627; high affinity cGMP-specific 3',5'-cyclic phosphodiesterase 9: 109871361, pde9ab (109873180), 109904502, pde9aa (109905295), 109906040, 109908859; cGMP-specific 3',5'-cyclic phosphodiesterase: 109896475, 109906607, 116364152; cGMP-dependent 3',5'-cyclic phosphodiesterase: 109875655, pde2a (109880530), 109883037, 109891782; cAMP and cAMP-inhibited cGMP 3',5'-cyclic phosphodiesterase 10: pde10a (109883317), 116357461, 116362712; cGMP-inhibited 3',5'-cyclic phosphodiesterase A: 109864610, 109867058, 109896313.
- Guanine <=> GMP. GMP + Diphosphate <=> Guanine + 5-Phospho-alpha-D-ribose 1-diphosphate (R01229, EC 2.4.2.8). Catalysed by hypoxanthine phosphoribosyltransferase: 109867433, 109889460, hprt1 (109904973).
- Xanthine <=> Xanthosine 5'-phosphate. Xanthosine 5'-phosphate + Diphosphate <=> Xanthine + 5-Phospho-alpha-D-ribose 1-diphosphate (R02142, EC 2.4.2.8). Catalysed by hypoxanthine phosphoribosyltransferase: 109867433, 109889460, hprt1.
- Xanthosine 5'-phosphate <=> Xanthosine. Xanthosine 5'-phosphate + H2O <=> Xanthosine + Orthophosphate (R02719, EC 3.1.3.5). Catalysed by 5'-nucleotidase: nt5m, 109866363, 109867263, 109868469, 109873717, 109883907, nt5c1aa, nt5c2a, 109893768, 109894946, 109896623, 109900888, 109904522; 5'-nucleotidase: nt5e, 109893981, 109900630.
- Xanthosine <=> Xanthine. Xanthosine + Orthophosphate <=> Xanthine + alpha-D-Ribose 1-phosphate (R02297, EC 2.4.2.1). Catalysed by purine-nucleoside phosphorylase: 109867745, 109874780, 109882428, pnp6, pnp4a, 109896923, pnp4b, 109906393.
- 1,7-Dimethylxanthine <=> 5-Acetylamino-6-formylamino-3-methyluracil (R07940, EC 2.3.1.5). Catalysed by arylamine N-acetyltransferase: 109881655.
- 1,7-Dimethylxanthine <=> 1,7-Dimethyluric acid. 1,7-Dimethylxanthine + Oxygen + H2O <=> 1,7-Dimethyluric acid + Hydrogen peroxide (R07977, EC 1.17.3.2). Catalysed by xanthine dehydrogenase/oxidase: xdh.
- dGTP <=> dGMP. dGTP + H2O <=> dGMP + Diphosphate (R01855, EC 3.6.1.-). Catalysed by XTP/dITP diphosphohydrolase: itpa (109897992).
- Deoxyguanosine <=> dGMP. ATP + Deoxyguanosine <=> ADP + dGMP (R01967, EC 2.7.1.113). Catalysed by deoxycitidine/deoxyadenosine/deoxyguanosine kinase: dck (109868562), zgc:110540 (109873072); deoxyguanosine kinase: dguok (109895943).
- Deoxyguanosine <=> dGMP. dGMP + H2O <=> Deoxyguanosine + Orthophosphate (R01968, EC 3.1.3.5, 3.1.3.89). Catalysed by 5'-nucleotidase: nt5m, 109866363, 109867263, 109868469, 109873717, 109883907, nt5c1aa, nt5c2a, 109893768, 109894946, 109896623, 109900888, 109904522; 5'-deoxynucleotidase: hddc2 (109866602); 5'-nucleotidase: nt5e, 109893981, 109900630.
- Deoxyguanosine <=> Guanine. Deoxyguanosine + Orthophosphate <=> Guanine + 2-Deoxy-D-ribose 1-phosphate (R01969, EC 2.4.2.1). Catalysed by purine-nucleoside phosphorylase: 109867745, 109874780, 109882428, pnp6, pnp4a, 109896923, pnp4b, 109906393.
- Dihydrofolate <=> Folate. Dihydrofolate + NAD+ <=> Folate + NADH + H+ (R02235, EC 1.5.1.3). Catalysed by dihydrofolate reductase: 109866995, dhfr, 109889530.
- Folate <=> Tetrahydrofolate. Tetrahydrofolate + 2 NAD+ <=> Folate + 2 NADH + 2 H+ (R00937, EC 1.5.1.3). Catalysed by dihydrofolate reductase: 109866995, dhfr, 109889530.
- Tetrahydrofolate <=> 10-Formyltetrahydrofolate. 10-Formyltetrahydrofolate + NADP+ + H2O <=> Tetrahydrofolate + CO2 + NADPH + H+ (R00941, EC 1.5.1.6). Catalysed by formyltetrahydrofolate dehydrogenase: aldh1l2 (109864290), 109891397, 109896735.
- 5,10-Methylenetetrahydrofolate <=> 5-Methyltetrahydrofolate. 5-Methyltetrahydrofolate + NADP+ <=> 5,10-Methylenetetrahydrofolate + NADPH + H+ (R01224, EC 1.5.1.53). Catalysed by methylenetetrahydrofolate reductase (NADPH): 109869406, 109907962.
- Tetrahydrofolate <=> Folinic acid. Folinic acid + L-Glutamate <=> Tetrahydrofolate + N-Formyl-L-glutamate (R03189, EC 2.1.2.5). Catalysed by glutamate formiminotransferase / formiminotetrahydrofolate cyclodeaminase: 109890646, ftcd.
- Folinic acid <=> 5,10-Methenyltetrahydrofolate. ATP + Folinic acid + H+ <=> ADP + Orthophosphate + 5,10-Methenyltetrahydrofolate (R02301, EC 6.3.3.2). Catalysed by 5-formyltetrahydrofolate cyclo-ligase: 109881593, 116359566, 116359652, 116370497.
- 5,10-Methenyltetrahydrofolate <=> 5-Formiminotetrahydrofolate. 5-Formiminotetrahydrofolate + H+ <=> 5,10-Methenyltetrahydrofolate + Ammonia (R02302, EC 4.3.1.4). Catalysed by glutamate formiminotransferase / formiminotetrahydrofolate cyclodeaminase: 109890646, ftcd.
- Tetrahydrofolate <=> 5,10-Methenyltetrahydrofolate. 5'-Phosphoribosylglycinamide + 5,10-Methenyltetrahydrofolate + H2O <=> 5'-Phosphoribosyl-N-formylglycinamide + Tetrahydrofolate (R04326, EC 2.1.2.2). Catalysed by phosphoribosylamine--glycine ligase / phosphoribosylglycinamide formyltransferase / phosphoribosylformylglycinamidine cyclo-ligase: gart.
- Folate <=> Tetrahydrofolate. Tetrahydrofolate + 2 NADP+ <=> Folate + 2 NADPH + 2 H+ (R00940, EC 1.5.1.3). Catalysed by dihydrofolate reductase: 109866995, dhfr, 109889530.
- Dihydrofolate <=> Folate. Dihydrofolate + NADP+ <=> Folate + NADPH + H+ (R02236, EC 1.5.1.3). Catalysed by dihydrofolate reductase: 109866995, dhfr, 109889530.
- L-Methionine <=> 4-Methylthio-2-oxobutanoic acid. L-Methionine + H2O + Oxygen <=> 4-Methylthio-2-oxobutanoic acid + Ammonia + Hydrogen peroxide (R00648, EC 1.4.3.2). Catalysed by L-amino-acid oxidase: il4i1, 116353633.
- Thiosulfate <=> Sulfite. Thiosulfate + Cyanide ion <=> Sulfite + Thiocyanate (R01931, EC 2.8.1.1). Catalysed by thiosulfate/3-mercaptopyruvate sulfurtransferase: 109879021, 109893199, 109893200, 116375819.
- ADP <=> AMP. ADP + H2O <=> AMP + Orthophosphate (R00122, EC 3.6.1.5). Catalysed by apyrase: 109871035, 109884251, entpd8, 109901906, 109901907, 116352755.
- AMP <=> Adenosine. ATP + Adenosine <=> ADP + AMP (R00185, EC 2.7.1.20). Catalysed by adenosine kinase: 109889718, 109899937.
- Adenosine <=> Adenine. Adenosine + Orthophosphate <=> Adenine + alpha-D-Ribose 1-phosphate (R01561, EC 2.4.2.1). Catalysed by purine-nucleoside phosphorylase: 109867745, 109874780, 109882428, pnp6, pnp4a, 109896923, pnp4b, 109906393; purine-nucleoside/S-methyl-5'-thioadenosine phosphorylase / adenosine deaminase: lacc1.
- AMP <=> Adenine. AMP + Diphosphate <=> Adenine + 5-Phospho-alpha-D-ribose 1-diphosphate (R00190, EC 2.4.2.7). Catalysed by adenine phosphoribosyltransferase: 109895462.
- P1,P4-Bis(5'-adenosyl)tetraphosphate <=> ATP. P1,P4-Bis(5'-adenosyl)tetraphosphate + H2O <=> ATP + AMP (R00184, EC 3.6.1.17). Catalysed by bis(5'-nucleosidyl)-tetraphosphatase: nudt2 (109891368).
- ATP <=> AMP. ATP + H2O <=> AMP + Diphosphate (R00087, EC 3.6.1.9). Catalysed by ectonucleotide pyrophosphatase/phosphodiesterase family member 1/3: 109866331, enpp1, 109907495.
- ATP <=> 3',5'-Cyclic AMP. ATP <=> 3',5'-Cyclic AMP + Diphosphate (R00089, EC 4.6.1.1). Catalysed by adenylate cyclase 1: 109872139, 109875142, adcy1a; adenylate cyclase 2: 109881128, adcy2b; adenylate cyclase 3: 109864829, 109866597, 109902225; adenylate cyclase 5: 109868074, 109870742; adenylate cyclase 6: 109869150, 109869860, 109907076, 109907793; adenylate cyclase 7: 109881364, 109881656; adenylate cyclase 8: adcy8, 109881906; adenylate cyclase 9: adcy9b, 109880859, 109880861; adenylate cyclase 10: adcy10.
- 3',5'-Cyclic AMP <=> AMP. 3',5'-Cyclic AMP + H2O <=> AMP (R00191, EC 3.1.4.17, 3.1.4.53). Catalysed by cAMP-specific phosphodiesterase 4: 109868753, 109871981, 109872089, 109874657, pde4ca (109875015), 109876984, pde4cb (109889120), 109891978, 109895711, pde4a (109897614), pde4ba (109898126), 109902377, 109902840, 116371556; cGMP-inhibited 3',5'-cyclic phosphodiesterase B: pde3b, 109895222; dual 3',5'-cyclic-AMP and -GMP phosphodiesterase 11: pde11a, 109878213, pde11al; calcium/calmodulin-dependent 3',5'-cyclic nucleotide phosphodiesterase: 109868555, pde1a, 109877922, 109882879, 109891454, pde1ca, 116371381; cGMP-dependent 3',5'-cyclic phosphodiesterase: 109875655, pde2a, 109883037, 109891782; high affinity cAMP-specific 3',5'-cyclic phosphodiesterase 7: 109871989, pde7a (109875280), 109899268, 109909847; high affinity cAMP-specific and IBMX-insensitive 3',5'-cyclic phosphodiesterase 8: 109868673, pde8b (109874287), 109878472, 116366234, 116368518; cAMP and cAMP-inhibited cGMP 3',5'-cyclic phosphodiesterase 10: pde10a, 116357461, 116362712; cGMP-inhibited 3',5'-cyclic phosphodiesterase A: 109864610, 109867058, 109896313.
- dATP <=> dADP. dATP + Pyruvate <=> dADP + Phosphoenolpyruvate (R01138, EC 2.7.1.40). Catalysed by pyruvate kinase: 109881270, 109884269, 109885414, pkma, 109895426.
- dADP <=> dAMP. ATP + dAMP <=> ADP + dADP (R01547, EC 2.7.4.3). Catalysed by adenylate kinase: 109873782, 109876022, ak8, ak7b, 109898131, ak7a, 109902846, 109903669, 109907576, ak5; adenylate kinase: ak6; adenylate/nucleoside-diphosphate kinase: ak9.
- dAMP <=> Deoxyadenosine. dAMP + H2O <=> Deoxyadenosine + Orthophosphate (R02088, EC 3.1.3.5, 3.1.3.89). Catalysed by 5'-nucleotidase: nt5m, 109866363, 109867263, 109868469, 109873717, 109883907, nt5c1aa, nt5c2a, 109893768, 109894946, 109896623, 109900888, 109904522; 5'-deoxynucleotidase: hddc2; 5'-nucleotidase: nt5e, 109893981, 109900630.
- Deoxyadenosine <=> Deoxyinosine. Deoxyadenosine + H2O <=> Deoxyinosine + Ammonia (R02556, EC 3.5.4.4). Catalysed by adenosine deaminase: 109869233, ada; adenosine deaminase CECR1: 109864544, 109867103, ada2b.
- Deoxyadenosine <=> Adenine. Deoxyadenosine + Orthophosphate <=> Adenine + 2-Deoxy-D-ribose 1-phosphate (R02557, EC 2.4.2.1). Catalysed by purine-nucleoside phosphorylase: 109867745, 109874780, 109882428, pnp6, pnp4a, 109896923, pnp4b, 109906393.
- dAMP <=> Deoxyadenosine. ATP + Deoxyadenosine <=> ADP + dAMP (R02089, EC 2.7.1.76). Catalysed by deoxycitidine/deoxyadenosine/deoxyguanosine kinase: dck, zgc:110540.
- Sulfite <=> Sulfate. Sulfite + Oxygen + H2O <=> Sulfate + Hydrogen peroxide (R00533, EC 1.8.3.1). Catalysed by sulfite oxidase: suox (109882614).
- Cob(I)yrinate a,c diamide <=> Adenosyl cobyrinate a,c diamide. Cob(I)yrinate a,c diamide + ATP <=> Adenosyl cobyrinate a,c diamide + Triphosphate (R05220, EC 2.5.1.17). Catalysed by cob(I)alamin adenosyltransferase: mmab.
- 1-(5'-Phosphoribosyl)-5-amino-4-imidazolecarboxamide <=> 5-Amino-4-imidazolecarboxyamide. 1-(5'-Phosphoribosyl)-5-amino-4-imidazolecarboxamide + Diphosphate <=> 5-Amino-4-imidazolecarboxyamide + 5-Phospho-alpha-D-ribose 1-diphosphate (R04378, EC 2.4.2.7). Catalysed by adenine phosphoribosyltransferase: 109895462.
- Hypoxanthine <=> Deoxyinosine. Deoxyinosine + Orthophosphate <=> Hypoxanthine + 2-Deoxy-D-ribose 1-phosphate (R02748, EC 2.4.2.1). Catalysed by purine-nucleoside phosphorylase: 109867745, 109874780, 109882428, pnp6, pnp4a, 109896923, pnp4b, 109906393.
- IMP <=> Hypoxanthine. IMP + Diphosphate <=> Hypoxanthine + 5-Phospho-alpha-D-ribose 1-diphosphate (R01132, EC 2.4.2.8). Catalysed by hypoxanthine phosphoribosyltransferase: 109867433, 109889460, hprt1.
- IMP <=> GMP. IMP + Ammonia + NADP+ <=> GMP + NADPH + H+ (R01134, EC 1.7.1.7). Catalysed by GMP reductase: 109882590, 109882599, gmpr (109882946), 109896440, 109906227.
- Dimethylallyl diphosphate <=> tRNA containing 6-isopentenyladenosine. Dimethylallyl diphosphate + tRNA adenine <=> Diphosphate + tRNA containing 6-isopentenyladenosine (R01122, EC 2.5.1.75). Catalysed by tRNA dimethylallyltransferase: trit1 (109908495).
- 3-Methyl-2-oxobutanoic acid <=> [Dihydrolipoyllysine-residue (2-methylpropanoyl)transferase] S-(2-methylpropanoyl)dihydrolipoyllysine. 3-Methyl-2-oxobutanoic acid + Enzyme N6-(lipoyl)lysine <=> [Dihydrolipoyllysine-residue (2-methylpropanoyl)transferase] S-(2-methylpropanoyl)dihydrolipoyllysine + CO2 (R01701, EC 1.2.4.4). Catalysed by 2-oxoisovalerate dehydrogenase E1 component subunit alpha: bckdha; 2-oxoisovalerate dehydrogenase E1 component subunit beta: 109864604, 109902209.
- 2-Oxobutanoate <=> 2-(alpha-Hydroxypropyl)thiamine diphosphate. 2-Oxobutanoate + Thiamin diphosphate <=> 2-(alpha-Hydroxypropyl)thiamine diphosphate + CO2 (R10996, EC 1.2.4.4). Catalysed by 2-oxoisovalerate dehydrogenase E1 component subunit alpha: bckdha; 2-oxoisovalerate dehydrogenase E1 component subunit beta: 109864604, 109902209.
- 2-(alpha-Hydroxypropyl)thiamine diphosphate <=> Enzyme N6-(S-propyldihydrolipoyl)lysine. 2-(alpha-Hydroxypropyl)thiamine diphosphate + Enzyme N6-(lipoyl)lysine <=> Enzyme N6-(S-propyldihydrolipoyl)lysine + Thiamin diphosphate (R10997, EC 1.2.4.4). Catalysed by 2-oxoisovalerate dehydrogenase E1 component subunit alpha: bckdha; 2-oxoisovalerate dehydrogenase E1 component subunit beta: 109864604, 109902209.
- (S)-3-Methyl-2-oxopentanoic acid <=> [Dihydrolipoyllysine-residue (2-methylpropanoyl)transferase] S-(2-methylbutanoyl)dihydrolipoyllysine. (S)-3-Methyl-2-oxopentanoic acid + Enzyme N6-(lipoyl)lysine <=> [Dihydrolipoyllysine-residue (2-methylpropanoyl)transferase] S-(2-methylbutanoyl)dihydrolipoyllysine + CO2 (R04225, EC 1.2.4.4). Catalysed by 2-oxoisovalerate dehydrogenase E1 component subunit alpha: bckdha; 2-oxoisovalerate dehydrogenase E1 component subunit beta: 109864604, 109902209.
- (S)-2-Methylbutanoyl-CoA <=> [Dihydrolipoyllysine-residue (2-methylpropanoyl)transferase] S-(2-methylbutanoyl)dihydrolipoyllysine. (S)-2-Methylbutanoyl-CoA + Enzyme N6-(dihydrolipoyl)lysine <=> CoA + [Dihydrolipoyllysine-residue (2-methylpropanoyl)transferase] S-(2-methylbutanoyl)dihydrolipoyllysine (R03174, EC 2.3.1.168). Catalysed by 2-oxoisovalerate dehydrogenase E2 component (dihydrolipoyl transacylase): 109889084, 109902347.
- alpha-D-Glucose <=> D-Fructose (R00878, EC 5.3.1.5). Catalysed by xylose isomerase: 109901879.
- D-Fructose <=> D-Fructose 6-phosphate. ATP + D-Fructose <=> ADP + D-Fructose 6-phosphate (R00760, EC 2.7.1.1). Catalysed by hexokinase: 109865768, 109881999, 109888971, 109889444, 109892139, 109896080, hk1, hkdc1.
- D-Fructose <=> D-Fructose 1-phosphate. ATP + D-Fructose <=> ADP + D-Fructose 1-phosphate (R00866, EC 2.7.1.3). Catalysed by ketohexokinase: khk (109894722).
- D-Fructose 1-phosphate <=> Glycerone phosphate. D-Fructose 1-phosphate <=> Glycerone phosphate + D-Glyceraldehyde (R02568, EC 4.1.2.13). Catalysed by fructose-bisphosphate aldolase, class I: 109864948, 109865621, aldocb, 109879605, 109893107, 109898221, 109905079, 109906084, 109909120.
- alpha-D-Glucose <=> beta-D-Glucose (R01602, EC 5.1.3.3). Catalysed by aldose 1-epimerase: galm.
- beta-D-Glucose <=> beta-D-Glucose 6-phosphate. ATP + beta-D-Glucose <=> ADP + beta-D-Glucose 6-phosphate (R01600, EC 2.7.1.1, 2.7.1.2). Catalysed by hexokinase: 109865768, 109881999, 109888971, 109889444, 109892139, 109896080, hk1, hkdc1; glucokinase: 109882794, 109896132.
- beta-D-Glucose <=> beta-D-Glucose 6-phosphate. beta-D-Glucose + ADP <=> beta-D-Glucose 6-phosphate + AMP (R09086, EC 2.7.1.147). Catalysed by ADP-dependent glucokinase: adpgk, 109894635, 109903898.
- alpha-D-Glucose 6-phosphate <=> alpha-D-Glucose. alpha-D-Glucose 6-phosphate + H2O <=> alpha-D-Glucose + Orthophosphate (R01788, EC 3.1.3.9). Catalysed by glucose-6-phosphatase: 109865995, g6pc2 (109866417), g6pc3 (109870266), 109870356, 109870370, 109897336, 109898538.
- (Man)1 (Ser/Thr)1 <=> (GlcNAc)1 (Man)1 (Ser/Thr)1. UDP-N-acetyl-D-glucosamine + G13027 <=> UDP + G13026 (R07619, EC 2.4.1.-). Catalysed by beta-1,2-N-acetylglucosaminyltransferase: pomgnt1 (109898153).
- (GlcNAc)1 (Man)1 (Ser/Thr)1 <=> (GlcNAc)2 (Man)1 (Ser/Thr)1. UDP-N-acetyl-D-glucosamine + G13026 <=> UDP + G13028 (R07621, EC 2.4.1.-). Catalysed by mannosyl alpha-1,6-glycoprotein beta-1,6-N-acetyl-glucosaminyltransferase, isozyme B: 109865918, 109888546, 109893537, 109897382.
- CTP <=> CMP. CTP + H2O <=> CMP + Diphosphate (R00515, EC 3.6.1.9, 3.6.1.-). Catalysed by ectonucleotide pyrophosphatase/phosphodiesterase family member 1/3: 109866331, enpp1, 109907495; putative bifunctional nucleoside triphosphate pyrophosphatase / methyltransferase: asmtl (109865418).
- CMP <=> Cytidine. CMP + H2O <=> Cytidine + Orthophosphate (R00511, EC 3.1.3.5, 3.1.3.91). Catalysed by 5'-nucleotidase: nt5m, 109866363, 109867263, 109868469, 109873717, 109883907, nt5c1aa, nt5c2a, 109893768, 109894946, 109896623, 109900888, 109904522; 5'-nucleotidase: nt5e, 109893981, 109900630; 7-methylguanosine nucleotidase: 109865516, 109892237, 109897595, nt5c3a (109901993), 109908295.
- Cytidine <=> Uridine. Cytidine + H2O <=> Uridine + Ammonia (R01878, EC 3.5.4.5). Catalysed by cytidine deaminase: cda (109869325), 109890140, zgc:103586 (109896448), 109908228; cytidine deaminase: cdadc1 (109890527).
- Malonate <=> Malonyl-CoA. ATP + Malonate + CoA <=> AMP + Diphosphate + Malonyl-CoA (R12300, EC 6.2.1.76, 6.2.1.-). Catalysed by malonyl-CoA/methylmalonyl-CoA synthetase: acsf3.
- Uracil <=> Pseudouridine 5'-phosphate. Uracil + D-Ribose 5-phosphate <=> Pseudouridine 5'-phosphate + H2O (R01055, EC 4.2.1.70). Catalysed by pseudouridylate synthase / pseudouridine kinase: zgc:136858 (109867400).
- CMP <=> Cytidine. ATP + Cytidine <=> ADP + CMP (R00513, EC 2.7.1.48). Catalysed by uridine kinase: si:ch211-243j20.2 (109866365), uckl1b (109869866), 109874378, uck2b (109874938), uck1 (109877925), 109898112, uck2a (109902813), 109908564.
- CMP <=> Cytidine. UTP + Cytidine <=> UDP + CMP (R00516). Catalysed by uridine kinase: si:ch211-243j20.2, uckl1b, 109874378, uck2b, uck1, 109898112, uck2a, 109908564.
- CMP <=> Cytidine. GTP + Cytidine <=> GDP + CMP (R00517, EC 2.7.1.48). Catalysed by uridine kinase: si:ch211-243j20.2, uckl1b, 109874378, uck2b, uck1, 109898112, uck2a, 109908564.
- CMP <=> Cytidine. dATP + Cytidine <=> dADP + CMP (R01548). Catalysed by uridine kinase: si:ch211-243j20.2, uckl1b, 109874378, uck2b, uck1, 109898112, uck2a, 109908564.
- CMP <=> Cytidine. dGTP + Cytidine <=> dGDP + CMP (R02091). Catalysed by uridine kinase: si:ch211-243j20.2, uckl1b, 109874378, uck2b, uck1, 109898112, uck2a, 109908564.
- CMP <=> Cytidine. dCTP + Cytidine <=> dCDP + CMP (R02371). Catalysed by uridine kinase: si:ch211-243j20.2, uckl1b, 109874378, uck2b, uck1, 109898112, uck2a, 109908564.
- CMP <=> Cytidine. dUTP + Cytidine <=> dUDP + CMP (R02372). Catalysed by uridine kinase: si:ch211-243j20.2, uckl1b, 109874378, uck2b, uck1, 109898112, uck2a, 109908564.
- CTP <=> CDP. CTP + H2O <=> CDP + Orthophosphate (R00569, EC 3.6.1.5). Catalysed by apyrase: 109871035, 109884251, entpd8, 109901906, 109901907, 116352755.
- CDP <=> CMP. ATP + CMP <=> ADP + CDP (R00512, EC 2.7.4.14). Catalysed by UMP-CMP kinase: cmpk1; UMP-CMP kinase 2, mitochondrial: cmpk2.
- CDP <=> CMP. CDP + H2O <=> CMP + Orthophosphate (R00514, EC 3.6.1.5). Catalysed by apyrase: 109871035, 109884251, entpd8, 109901906, 109901907, 116352755.
- dCTP <=> dCMP. dCTP + H2O <=> dCMP + Diphosphate (R01668, EC 3.6.1.12). Catalysed by dCTP diphosphatase: 109894020.
- UTP <=> UDP. UTP + H2O <=> UDP + Orthophosphate (R00159, EC 3.6.1.5). Catalysed by apyrase: 109871035, 109884251, entpd8, 109901906, 109901907, 116352755.
- dUDP <=> dUMP. ATP + dUMP <=> ADP + dUDP (R02098, EC 2.7.4.9). Catalysed by dTMP kinase: dtymk.
- dUMP <=> dCMP. dCMP + H2O <=> dUMP + Ammonia (R01663, EC 3.5.4.12). Catalysed by dCMP deaminase: dctd (109901282).
- D-Proline <=> 1-Pyrroline-2-carboxylate. D-Proline + Oxygen <=> 1-Pyrroline-2-carboxylate + Hydrogen peroxide (R02894, EC 1.4.3.3). Catalysed by D-amino-acid oxidase: dao.
- Cadaverine <=> 5-Aminopentanal. Cadaverine + H2O + Oxygen <=> 5-Aminopentanal + Ammonia + Hydrogen peroxide (R06740, EC 1.4.3.21). Catalysed by primary-amine oxidase: 109898547, 109898551.
- (S)-2,3,4,5-Tetrahydropyridine-2-carboxylate <=> L-Pipecolate. L-Pipecolate + Oxygen <=> (S)-2,3,4,5-Tetrahydropyridine-2-carboxylate + Hydrogen peroxide (R02204, EC 1.5.3.7). Catalysed by sarcosine oxidase / L-pipecolate oxidase: pipox.
- D-Serine <=> Pyruvate. D-Serine <=> Pyruvate + Ammonia (R00221, EC 4.3.1.18). Catalysed by D-serine ammonia-lyase: zgc:162816 (109879171).
- L-Serine <=> Dehydroalanine. L-Serine <=> Dehydroalanine + H2O (R00590, EC 4.3.1.17). Catalysed by L-serine/L-threonine ammonia-lyase: 109879823, sdsl, 109895906.
- L-Serine <=> L-Cysteine. L-Serine + Hydrogen sulfide <=> L-Cysteine + H2O (R00891, EC 4.2.1.22). Catalysed by cystathionine beta-synthase: 109870002, 109871016, 109887186, 109890513.
- L-Serine <=> 5,10-Methylenetetrahydromethanopterin. L-Serine + 5,6,7,8-Tetrahydromethanopterin <=> 5,10-Methylenetetrahydromethanopterin + Glycine + H2O (R09099, EC 2.1.2.1). Catalysed by glycine hydroxymethyltransferase: shmt2, 116359926, shmt1.
- UDP-N-acetyl-alpha-D-glucosamine <=> Chitin. UDP-N-acetyl-alpha-D-glucosamine + Chitin <=> UDP + Chitin (R02335, EC 2.4.1.16). Catalysed by chitin synthase: 109889451, 109898911, 116353460.
